Fructose and mannose metabolism in Lactobacillus crispatus
Subsystem of 47770.632 (emmamglass/ProbioticsAndWomensHealth), a genome-scale metabolic model of Lactobacillus crispatus. It holds 10 reactions and 14 genes.
The model file names no subsystems; reactions are grouped by the subsystem or pathway that their identifiers have in BiGG, VMH, KEGG or MetaCyc, so a group may be only a fragment of its pathway.
Gene identifiers with a prefix, such as dat:HRM2_08670, appear to be sequence matches in KEGG and can belong to other species.

- D-Mannitol + Protein N-pros-phosphohistidine <=> Protein histidine + 1-O-phosphonato-D-mannitol in the cytosol. Protein-N(pai)-phosphohistidine:sugar N(pai)-phosphotransferase (EC 2.7.1.69), encoded by dat:HRM2_08670.
- beta-D-Mannose + Protein N-pros-phosphohistidine <=> D-mannose-6-phosphate + Protein histidine in the cytosol. Protein-N(pai)-phosphohistidine:sugar N(pai)-phosphotransferase (EC 2.7.1.69), encoded by lcr:LCRIS_00457 or eav:EH197_20180 or lcr:LCRIS_00458 or lcr:LCRIS_00459 or lcr:LCRIS_01709.
- D-mannose-6-phosphate <=> 6-O-phosphonato-beta-D-fructofuranose in the cytosol. D-mannose-6-phosphate aldose-ketose-isomerase (EC 5.3.1.8), encoded by lcr:LCRIS_00749.
- ATP + D-Fructose <=> ADP + H+ + 6-O-phosphonato-beta-D-fructofuranose in the cytosol. ATP:D-fructose 6-phosphotransferase (EC 2.7.1.1, 2.7.1.4), encoded by lcr:LCRIS_00018.
- Sorbitol + Protein N-pros-phosphohistidine <=> D-mannitol-1-phosphate + Protein histidine in the cytosol. Protein-N(pai)-phosphohistidine:sugar N(pai)-phosphotransferase (EC 2.7.1.69), encoded by lcr:LCRIS_00664.
- D-Fructose + Protein N-pros-phosphohistidine <=> D-fructose-1-phosphate + Protein histidine in the cytosol. Protein-N(pai)-phosphohistidine:sugar N(pai)-phosphotransferase (EC 2.7.1.69), encoded by lcr:LCRIS_01805.
- D-fructose-1-phosphate + ATP <=> D-fructose-1,6-bisphosphate + ADP + H+ in the cytosol. Fructose-1-Phosphate Kinase (EC 2.7.1.56), encoded by lcr:LCRIS_01806.
- D-fructose-1-phosphate <=> D-Glyceraldehyde + Glycerone-phosphate in the cytosol. D-Fructose 1-phosphate D-glyceraldehyde-3-phosphate-lyase (EC 4.1.2.13), encoded by lcr:LCRIS_01622.
- D-Allose 6-phosphate <=> Allulose 6-phosphate in the cytosol. D-Allose-6-Phosphate Aldose-Ketose-Isomerase (EC 5.3.1.-), encoded by sacz:AOT14_00350.
- D-Mannose1-phosphate + GTP => PPi + GDP-mannose in the cytosol. Mannose-1-Phosphate Guanylyltransferase (EC 2.7.7.13), encoded by ful:C4N20_04100.

Genes: dat:HRM2_08670, lcr:LCRIS_00457, eav:EH197_20180, lcr:LCRIS_00458, lcr:LCRIS_00459, lcr:LCRIS_01709, lcr:LCRIS_00664, lcr:LCRIS_01806, lcr:LCRIS_00018, lcr:LCRIS_01622, lcr:LCRIS_01805, lcr:LCRIS_00749, sacz:AOT14_00350, ful:C4N20_04100